Aromatic Acid Breakdown in an organism or community that the file does not name
Subsystem of 1080 (emmaatlls/git_repository_emma), a genome-scale metabolic model of an organism or community that the file does not name. It holds 3 reactions and 2 genes.
The model file names no subsystems; reactions are grouped by the subsystem or pathway that their identifiers have in BiGG, VMH, KEGG or MetaCyc, so a group may be only a fragment of its pathway.

1. Aldehyde dehydrogenase  4 hydroxyphenylacetaldehyde  NAD (4HALDD), EC 1.2.1.53
   4-Hydroxyphenylacetaldehyde + H2O + NAD+ ⇌ 4-Hydroxyphenylacetate + 2 H+ + NADH  (cytosol)
   Genes: NOCFIE_01257
   MetaNetX MNXR95004

2. OPET decarboxylase (OPETDC)
   5-Carboxy-2-oxohept-3-enedioate + H+ → 2-Hydroxyhepta-2-4-dienedioate + CO2  (cytosol)
   Genes: NOCFIE_02278
   MetaNetX MNXR142617

Boundary reactions, extracellular space, both ways: Phenylacetic acid.

Genes: NOCFIE_01257, NOCFIE_02278